Biosynthesis of cofactors - Mycobacterium tuberculosis Haarlem (part 1 of 2)
KEGG pathway mtul01240
Organism: Mycobacterium tuberculosis Haarlem (Prokaryotes > Bacteria > Actinomycetota > Mycobacterium)
The steps and any description are KEGG's general ones. This genome's genes are matched to them by orthology.
Class: Pathway map

Cobalamin biosynthesis, cobyrinate a,c-diamide => cobalamin (module M00122, complete in this genome):
1) Cob(II)yrinate a,c diamide => Adenosyl cobyrinate a,c diamide. 2 ATP + 2 Cob(II)yrinate a,c diamide + [Reduced NADPH---hemoprotein reductase] <=> 2 Triphosphate + 2 Adenosyl cobyrinate a,c diamide + [Oxidized NADPH---hemoprotein reductase] (R12184, EC 2.5.1.17). Catalysed by cob(I)alamin adenosyltransferase: TBHG_01299; cob(I)alamin adenosyltransferase: TBHG_02779.
2) Adenosyl cobyrinate a,c diamide => Adenosyl cobyrinate hexaamide. Adenosyl cobyrinate a,c diamide + 4 L-Glutamine + 4 ATP + 4 H2O <=> Adenosyl cobyrinate hexaamide + 4 L-Glutamate + 4 Orthophosphate + 4 ADP (R05225, EC 6.3.5.10). Catalysed by adenosylcobyric acid synthase: TBHG_00255.
3) Adenosyl cobyrinate hexaamide => Adenosyl cobinamide. ATP + Adenosyl cobyrinate hexaamide + (R)-1-Aminopropan-2-ol <=> ADP + Orthophosphate + Adenosyl cobinamide (R07302, EC 6.3.1.10). Catalysed by adenosylcobinamide-phosphate synthase: TBHG_02188.
4) Adenosyl cobinamide => Adenosyl cobinamide phosphate. Adenosyl cobinamide + ATP <=> Adenosyl cobinamide phosphate + ADP (R05221, EC 2.7.1.156). Catalysed by adenosylcobinamide kinase / adenosylcobinamide-phosphate guanylyltransferase: TBHG_00254. Alternatively: Adenosyl cobinamide + GTP <=> Adenosyl cobinamide phosphate + GDP (R06558, EC 2.7.1.156). Catalysed by adenosylcobinamide kinase / adenosylcobinamide-phosphate guanylyltransferase: TBHG_00254.
* Alternative to steps 3-4: Adenosyl cobyrinate hexaamide => Adenosyl cobinamide phosphate. Adenosyl cobyrinate hexaamide + D-1-Aminopropan-2-ol O-phosphate + ATP <=> Adenosyl cobinamide phosphate + ADP + Orthophosphate (R06529, EC 6.3.1.10). Catalysed by adenosylcobinamide-phosphate synthase: TBHG_02188.
5) Adenosyl cobinamide phosphate => Adenosine-GDP-cobinamide. Adenosyl cobinamide phosphate + GTP <=> Adenosine-GDP-cobinamide + Diphosphate (R05222, EC 2.7.7.62). Catalysed by adenosylcobinamide kinase / adenosylcobinamide-phosphate guanylyltransferase: TBHG_00254.
6) New starting compound: Dimethylbenzimidazole => N1-(5-Phospho-alpha-D-ribosyl)-5,6-dimethylbenzimidazole. Nicotinate D-ribonucleotide + Dimethylbenzimidazole <=> Nicotinate + N1-(5-Phospho-alpha-D-ribosyl)-5,6-dimethylbenzimidazole + H+ (R04148, EC 2.4.2.21). Catalysed by nicotinate-nucleotide--dimethylbenzimidazole phosphoribosyltransferase: TBHG_02159.
7) N1-(5-Phospho-alpha-D-ribosyl)-5,6-dimethylbenzimidazole => alpha-Ribazole. N1-(5-Phospho-alpha-D-ribosyl)-5,6-dimethylbenzimidazole + H2O <=> alpha-Ribazole + Orthophosphate (R04594, EC 3.1.3.73). Catalysed by ribonuclease H / adenosylcobalamin/alpha-ribazole phosphatase: TBHG_02181.
8) Adenosine-GDP-cobinamide + alpha-Ribazole => Cobamide coenzyme. Cobamide coenzyme + GMP <=> Adenosine-GDP-cobinamide + alpha-Ribazole (R05223, EC 2.7.8.26). Catalysed by adenosylcobinamide-GDP ribazoletransferase: TBHG_02160.

Heme biosynthesis, bacteria, glutamyl-tRNA => coproporphyrin III => heme (module M00926, complete in this genome):
1) L-Glutamyl-tRNA(Glu) => (S)-4-Amino-5-oxopentanoate. L-Glutamyl-tRNA(Glu) + NADPH + H+ <=> (S)-4-Amino-5-oxopentanoate + tRNA(Glu) + NADP+ (R04109, EC 1.2.1.70). Catalysed by glutamyl-tRNA reductase: TBHG_00508.
2) (S)-4-Amino-5-oxopentanoate => 5-Aminolevulinate. 5-Aminolevulinate <=> (S)-4-Amino-5-oxopentanoate (R02272, EC 5.4.3.8). Catalysed by glutamate-1-semialdehyde 2,1-aminomutase: TBHG_00523.
3) 5-Aminolevulinate => Porphobilinogen. 2 5-Aminolevulinate <=> Porphobilinogen + 2 H2O (R00036, EC 4.2.1.24). Catalysed by porphobilinogen synthase: TBHG_00511.
4) Porphobilinogen => Hydroxymethylbilane. 4 Porphobilinogen + H2O <=> Hydroxymethylbilane + 4 Ammonia (R00084, EC 2.5.1.61). Catalysed by hydroxymethylbilane synthase: TBHG_00509.
5) Hydroxymethylbilane => Uroporphyrinogen III. Hydroxymethylbilane <=> Uroporphyrinogen III + H2O (R03165, EC 4.2.1.75). Catalysed by uroporphyrinogen-III synthase: TBHG_00260; uroporphyrinogen III methyltransferase / synthase: TBHG_00510.
6) Uroporphyrinogen III => Coproporphyrinogen III. Uroporphyrinogen III <=> Coproporphyrinogen III + 4 CO2 (R03197, EC 4.1.1.37). Catalysed by uroporphyrinogen decarboxylase: TBHG_02614.
7) Coproporphyrinogen III => Coproporphyrin III. Coproporphyrinogen III + 3 Oxygen <=> Coproporphyrin III + 3 Hydrogen peroxide (R04178, EC 1.3.3.15). Catalysed by protoporphyrinogen/coproporphyrinogen III oxidase: TBHG_02613.
8) Coproporphyrin III => Fe-coproporphyrin III. Fe-coproporphyrin III + 2 H+ <=> Coproporphyrin III + Fe2+ (R11329, EC 4.99.1.9). Catalysed by protoporphyrin/coproporphyrin ferrochelatase: TBHG_01464.
9) Fe-coproporphyrin III => Heme. Fe-coproporphyrin III + 2 Hydrogen peroxide <=> Heme + 2 CO2 + 4 H2O (R11522, EC 1.3.98.5). Catalysed by hydrogen peroxide-dependent heme synthase: TBHG_02612.

Siroheme biosynthesis, glutamyl-tRNA => siroheme (module M00846, complete in this genome):
1) L-Glutamyl-tRNA(Glu) => (S)-4-Amino-5-oxopentanoate. Reaction R04109 (TBHG_00508), as in step 1 of module M00926.
2) (S)-4-Amino-5-oxopentanoate => 5-Aminolevulinate. Reaction R02272 (TBHG_00523), as in step 2 of module M00926.
3) 5-Aminolevulinate => Porphobilinogen. Reaction R00036 (TBHG_00511), as in step 3 of module M00926.
4) Porphobilinogen => Hydroxymethylbilane. Reaction R00084 (TBHG_00509), as in step 4 of module M00926.
5) Hydroxymethylbilane => Uroporphyrinogen III. Reaction R03165 (TBHG_00260, TBHG_00510), as in step 5 of module M00926.
6) Uroporphyrinogen III => Precorrin 2. 2 S-Adenosyl-L-methionine + Uroporphyrinogen III <=> 2 S-Adenosyl-L-homocysteine + Precorrin 2 (R03194, EC 2.1.1.107). Catalysed by uroporphyrin-III C-methyltransferase / precorrin-2 dehydrogenase / sirohydrochlorin ferrochelatase: TBHG_02777; uroporphyrinogen III methyltransferase / synthase: TBHG_00510.
7) Precorrin 2 => Sirohydrochlorin. Precorrin 2 + NAD+ <=> Sirohydrochlorin + NADH + H+ (R03947, EC 1.3.1.76). Catalysed by uroporphyrin-III C-methyltransferase / precorrin-2 dehydrogenase / sirohydrochlorin ferrochelatase: TBHG_02777.
8) Sirohydrochlorin => Siroheme. Siroheme + 2 H+ <=> Fe2+ + Sirohydrochlorin (R02864, EC 4.99.1.4). Catalysed by uroporphyrin-III C-methyltransferase / precorrin-2 dehydrogenase / sirohydrochlorin ferrochelatase: TBHG_02777.

Pyrimidine ribonucleotide biosynthesis, UMP => UDP/UTP,CDP/CTP (module M00052, complete in this genome):
1) UMP <=> UDP. ATP + UMP <=> ADP + UDP (R00158, EC 2.7.4.22). Catalysed by uridylate kinase: TBHG_02812.
2) UDP <=> UTP. ATP + UDP <=> ADP + UTP (R00156, EC 2.7.4.6). Catalysed by nucleoside-diphosphate kinase: TBHG_02386.
3) UTP => CTP. ATP + UTP + Ammonia <=> ADP + Orthophosphate + CTP (R00571, EC 6.3.4.2). Catalysed by CTP synthase: TBHG_01657. Alternatively: ATP + UTP + L-Glutamine + H2O <=> ADP + Orthophosphate + CTP + L-Glutamate (R00573, EC 6.3.4.2). Catalysed by CTP synthase: TBHG_01657.
4) CTP <=> CDP. ATP + CDP <=> ADP + CTP (R00570, EC 2.7.4.6). Catalysed by nucleoside-diphosphate kinase: TBHG_02386.

NAD biosynthesis, aspartate => quinolinate => NAD (module M00115, complete in this genome):
1) L-Aspartate => Iminoaspartate. L-Aspartate + Oxygen <=> Iminoaspartate + Hydrogen peroxide (R00481, EC 1.4.3.16). Catalysed by L-aspartate oxidase: TBHG_01556.
2) Iminoaspartate => Quinolinate. Quinolinate + 2 H2O + Orthophosphate <=> Iminoaspartate + Glycerone phosphate (R04292, EC 2.5.1.72). Catalysed by quinolinate synthase: TBHG_01555.
3) Quinolinate => Nicotinate D-ribonucleotide. Nicotinate D-ribonucleotide + Diphosphate + CO2 <=> Quinolinate + 5-Phospho-alpha-D-ribose 1-diphosphate (R03348, EC 2.4.2.19). Catalysed by nicotinate-nucleotide pyrophosphorylase (carboxylating): TBHG_01557.
4) Nicotinate D-ribonucleotide => Deamino-NAD+. ATP + Nicotinate D-ribonucleotide <=> Diphosphate + Deamino-NAD+ (R03005, EC 2.7.7.18). Catalysed by nicotinate-nucleotide adenylyltransferase: TBHG_02360.
5) Deamino-NAD+ => NAD+. ATP + Deamino-NAD+ + L-Glutamine + H2O <=> AMP + Diphosphate + NAD+ + L-Glutamate (R00257, EC 6.3.5.1). Catalysed by NAD+ synthase (glutamine-hydrolysing): TBHG_02379.

Pantothenate biosynthesis, valine/L-aspartate => pantothenate (module M00119, complete in this genome):
1) L-Valine <=> 3-Methyl-2-oxobutanoic acid. L-Valine + 2-Oxoglutarate <=> 3-Methyl-2-oxobutanoic acid + L-Glutamate (R01214, EC 2.6.1.42). Catalysed by branched-chain amino acid aminotransferase: TBHG_02162.
2) 3-Methyl-2-oxobutanoic acid => 2-Dehydropantoate. 5,10-Methylenetetrahydrofolate + 3-Methyl-2-oxobutanoic acid + H2O <=> Tetrahydrofolate + 2-Dehydropantoate (R01226, EC 2.1.2.11). Catalysed by 3-methyl-2-oxobutanoate hydroxymethyltransferase: TBHG_02178.
3) 2-Dehydropantoate => (R)-Pantoate. (R)-Pantoate + NADP+ <=> 2-Dehydropantoate + NADPH + H+ (R02472, EC 1.1.1.169). Catalysed by 2-dehydropantoate 2-reductase: TBHG_02509.
4) New starting compound: L-Aspartate => beta-Alanine. L-Aspartate <=> beta-Alanine + CO2 (R00489, EC 4.1.1.11). Catalysed by aspartate 1-decarboxylase: TBHG_03864.
5) (R)-Pantoate + beta-Alanine => Pantothenate. ATP + (R)-Pantoate + beta-Alanine <=> AMP + Diphosphate + Pantothenate (R02473, EC 6.3.2.1). Catalysed by pantoate--beta-alanine ligase: TBHG_04165.

Coenzyme A biosynthesis, pantothenate => CoA (module M00120, complete in this genome):
1) Pantothenate => D-4'-Phosphopantothenate. ATP + Pantothenate <=> ADP + D-4'-Phosphopantothenate (R03018, EC 2.7.1.33). Catalysed by type I pantothenate kinase: TBHG_01076; type III pantothenate kinase: TBHG_03863.
2) D-4'-Phosphopantothenate => (R)-4'-Phosphopantothenoyl-L-cysteine. CTP + D-4'-Phosphopantothenate + L-Cysteine <=> CMP + Diphosphate + (R)-4'-Phosphopantothenoyl-L-cysteine (R04231, EC 6.3.2.5). Catalysed by phosphopantothenoylcysteine decarboxylase / phosphopantothenate---cysteine ligase: TBHG_01371.
3) (R)-4'-Phosphopantothenoyl-L-cysteine => Pantetheine 4'-phosphate. (R)-4'-Phosphopantothenoyl-L-cysteine <=> Pantetheine 4'-phosphate + CO2 (R03269, EC 4.1.1.36). Catalysed by phosphopantothenoylcysteine decarboxylase / phosphopantothenate---cysteine ligase: TBHG_01371.
4) Pantetheine 4'-phosphate => Dephospho-CoA. ATP + Pantetheine 4'-phosphate <=> Diphosphate + Dephospho-CoA (R03035, EC 2.7.7.3). Catalysed by pantetheine-phosphate adenylyltransferase: TBHG_02895.
5) Dephospho-CoA => CoA. ATP + Dephospho-CoA <=> ADP + CoA (R00130, EC 2.7.1.24). Catalysed by dephospho-CoA kinase: TBHG_01592.

Biotin biosynthesis, pimeloyl-ACP/CoA => biotin (module M00123, complete in this genome):
1) Pimeloyl-[acyl-carrier protein] => 8-Amino-7-oxononanoate. Pimeloyl-[acyl-carrier protein] + L-Alanine <=> 8-Amino-7-oxononanoate + Acyl-carrier protein + CO2 (R10124, EC 2.3.1.47). Catalysed by 8-amino-7-oxononanoate synthase: TBHG_00032, TBHG_01547.
2) New starting compound: Pimeloyl-CoA => 8-Amino-7-oxononanoate. Pimeloyl-CoA + L-Alanine <=> 8-Amino-7-oxononanoate + CoA + CO2 (R03210, EC 2.3.1.47). Catalysed by 8-amino-7-oxononanoate synthase: TBHG_00032, TBHG_01547.
3) 8-Amino-7-oxononanoate => 7,8-Diaminononanoate. S-Adenosyl-L-methionine + 8-Amino-7-oxononanoate <=> S-Adenosyl-4-methylthio-2-oxobutanoate + 7,8-Diaminononanoate (R03231, EC 2.6.1.62). Catalysed by adenosylmethionine---8-amino-7-oxononanoate aminotransferase: TBHG_01546.
4) 7,8-Diaminononanoate => Dethiobiotin. ATP + 7,8-Diaminononanoate + CO2 <=> ADP + Orthophosphate + Dethiobiotin (R03182, EC 6.3.3.3). Catalysed by dethiobiotin synthetase: TBHG_01548.
5) Dethiobiotin => Biotin. Dethiobiotin + Sulfur donor + 2 S-Adenosyl-L-methionine + 2 e- + 2 H+ <=> Biotin + 2 L-Methionine + 2 5'-Deoxyadenosine (R01078, EC 2.8.1.6). Catalysed by biotin synthase: TBHG_01551.

Adenine ribonucleotide biosynthesis, IMP => ADP,ATP (module M00049, complete in this genome):
1) IMP => N6-(1,2-Dicarboxyethyl)-AMP. GTP + IMP + L-Aspartate <=> GDP + Orthophosphate + N6-(1,2-Dicarboxyethyl)-AMP (R01135, EC 6.3.4.4). Catalysed by adenylosuccinate synthase: TBHG_00352.
2) N6-(1,2-Dicarboxyethyl)-AMP => AMP. N6-(1,2-Dicarboxyethyl)-AMP <=> Fumarate + AMP (R01083, EC 4.3.2.2). Catalysed by adenylosuccinate lyase: TBHG_00769.
3) AMP => ADP. ATP + AMP <=> 2 ADP (R00127, EC 2.7.4.3). Catalysed by adenylate kinase: TBHG_00727.
4) ADP => ATP. ATP + NDP <=> ADP + Nucleoside triphosphate (R00331, EC 2.7.4.6). Catalysed by nucleoside-diphosphate kinase: TBHG_02386.

Lipoic acid biosynthesis, plants and bacteria, octanoyl-ACP => dihydrolipoyl-E2/H (module M00881, complete in this genome):
1) Octanoyl-[acp] => [Lipoyl-carrier protein E2]-N6-octanoyl-L-lysine. Octanoyl-[acp] + Lipoyl-carrier protein E2 <=> [Lipoyl-carrier protein E2]-N6-octanoyl-L-lysine + Acyl-carrier protein (R12427, EC 2.3.1.181). Catalysed by lipoyl(octanoyl) transferase: TBHG_02169.
2) [Lipoyl-carrier protein E2]-N6-octanoyl-L-lysine => Enzyme N6-(dihydrolipoyl)lysine. [Lipoyl-carrier protein E2]-N6-octanoyl-L-lysine + [Fe-S] cluster scaffold protein carrying a [4Fe-4S]2+ cluster + 2 S-Adenosyl-L-methionine + 2 Reduced [2Fe-2S] ferredoxin + 8 H+ <=> Enzyme N6-(dihydrolipoyl)lysine + [Fe-S] cluster scaffold protein + 2 Hydrogen sulfide + 4 Fe2+ + 2 L-Methionine + 2 5'-Deoxyadenosine + 2 Oxidized [2Fe-2S] ferredoxin (R12423, EC 2.8.1.8). Catalysed by lipoyl synthase: TBHG_02170.
3) From the substrate of step 1: Octanoyl-[acp] => [Glycine cleavage system H]-N6-octanoyl-L-lysine. Octanoyl-[acp] + Glycine cleavage system H <=> [Glycine cleavage system H]-N6-octanoyl-L-lysine + Acyl-carrier protein (R12428, EC 2.3.1.181). Catalysed by lipoyl(octanoyl) transferase: TBHG_02169.
4) [Glycine cleavage system H]-N6-octanoyl-L-lysine => Dihydrolipoylprotein. [Glycine cleavage system H]-N6-octanoyl-L-lysine + [Fe-S] cluster scaffold protein carrying a [4Fe-4S]2+ cluster + 2 S-Adenosyl-L-methionine + 2 Reduced [2Fe-2S] ferredoxin + 8 H+ <=> Dihydrolipoylprotein + [Fe-S] cluster scaffold protein + 2 Hydrogen sulfide + 4 Fe2+ + 2 L-Methionine + 2 5'-Deoxyadenosine + 2 Oxidized [2Fe-2S] ferredoxin (R12424, EC 2.8.1.8). Catalysed by lipoyl synthase: TBHG_02170.

Cobalamin biosynthesis, aerobic, uroporphyrinogen III => precorrin 2 => cobyrinate a,c-diamide (module M00925, partly present):
1) Uroporphyrinogen III => Precorrin 2. Reaction R03194 (TBHG_02777, TBHG_00510), as in step 6 of module M00846.
2) Precorrin 2 => Precorrin 3A. S-Adenosyl-L-methionine + Precorrin 2 <=> S-Adenosyl-L-homocysteine + Precorrin 3A + H+ (R03948, EC 2.1.1.130). Catalysed by precorrin-2 C20-methyltransferase / precorrin-3B C17-methyltransferase: TBHG_02024.
3) Precorrin 3A => Precorrin 3B. Precorrin 3A + Oxygen + NADH + H+ <=> Precorrin 3B + NAD+ + H2O (R05217, EC 1.14.13.83). Catalysed by precorrin-3B synthase: TBHG_02022.
4) Precorrin 3B => Precorrin 4. S-Adenosyl-L-methionine + Precorrin 3B <=> S-Adenosyl-L-homocysteine + Precorrin 4 (R05180, EC 2.1.1.131). Catalysed by precorrin-2 C20-methyltransferase / precorrin-3B C17-methyltransferase: TBHG_02024.
5) Precorrin 4 => Precorrin 5. S-Adenosyl-L-methionine + Precorrin 4 <=> S-Adenosyl-L-homocysteine + Precorrin 5 (R05181, EC 2.1.1.133). Catalysed by precorrin-4/cobalt-precorrin-4 C11-methyltransferase: TBHG_02029.
6) Precorrin 5 => Precorrin 6X. Reaction R05219. No gene is listed for this step.
7) Precorrin 6X => Precorrin 6Y. Precorrin 6Y + NADP+ <=> Precorrin 6X + NADPH + H+ (R05150, EC 1.3.1.54). Catalysed by precorrin-6A/cobalt-precorrin-6A reductase: TBHG_02028.
8) Precorrin 6Y => Precorrin 8X. 2 S-Adenosyl-L-methionine + Precorrin 6Y <=> 2 S-Adenosyl-L-homocysteine + Precorrin 8X + CO2 (R05149, EC 2.1.1.132). Catalysed by precorrin-6B C5,15-methyltransferase / cobalt-precorrin-6B C5,C15-methyltransferase: TBHG_02030.
9) Precorrin 8X <=> Hydrogenobyrinate (R05177, EC 5.4.99.61). Catalysed by precorrin-8X/cobalt-precorrin-8 methylmutase: TBHG_02023.
10) Hydrogenobyrinate => Hydrogenobyrinate a,c diamide. Hydrogenobyrinate + 2 L-Glutamine + 2 ATP + 2 H2O <=> Hydrogenobyrinate a,c diamide + 2 Orthophosphate + 2 L-Glutamate + 2 ADP (R05224, EC 6.3.5.9). Catalysed by cobyrinic acid a,c-diamide synthase: TBHG_02778.
11) Hydrogenobyrinate a,c diamide => Cob(II)yrinate a,c diamide. Hydrogenobyrinate a,c diamide + Cobalt ion + ATP + H2O <=> Cob(II)yrinate a,c diamide + Orthophosphate + ADP + H+ (R05227, EC 6.6.1.2). Catalysed by cobaltochelatase CobN: TBHG_02020.

Heme biosynthesis, plants and bacteria, glutamate => heme (module M00121, partly present):
1) L-Glutamate => L-Glutamyl-tRNA(Glu). tRNA(Glu) + L-Glutamate + ATP <=> L-Glutamyl-tRNA(Glu) + Diphosphate + AMP (R05578, EC 6.1.1.17). Catalysed by glutamyl-tRNA synthetase: TBHG_02922.
2) L-Glutamyl-tRNA(Glu) => (S)-4-Amino-5-oxopentanoate. Reaction R04109 (TBHG_00508), as in step 1 of module M00926.
3) (S)-4-Amino-5-oxopentanoate => 5-Aminolevulinate. Reaction R02272 (TBHG_00523), as in step 2 of module M00926.
4) 5-Aminolevulinate => Porphobilinogen. Reaction R00036 (TBHG_00511), as in step 3 of module M00926.
5) Porphobilinogen => Hydroxymethylbilane. Reaction R00084 (TBHG_00509), as in step 4 of module M00926.
6) Hydroxymethylbilane => Uroporphyrinogen III. Reaction R03165 (TBHG_00260, TBHG_00510), as in step 5 of module M00926.
7) Uroporphyrinogen III => Coproporphyrinogen III. Reaction R03197 (TBHG_02614), as in step 6 of module M00926.
8) Coproporphyrinogen III => Protoporphyrinogen IX. Reaction R03220 or R06895. No gene is listed for this step.
9) Protoporphyrinogen IX => Protoporphyrin. Protoporphyrinogen IX + 3 Oxygen <=> Protoporphyrin + 3 Hydrogen peroxide (R03222, EC 1.3.3.4). Catalysed by protoporphyrinogen/coproporphyrinogen III oxidase: TBHG_02613.
10) Protoporphyrin => Heme. Protoporphyrin + Fe2+ <=> Heme + 2 H+ (R00310, EC 4.98.1.1). Catalysed by protoporphyrin/coproporphyrin ferrochelatase: TBHG_01464.

Riboflavin biosynthesis, plants and bacteria, GTP => riboflavin/FMN/FAD (module M00125, partly present):
1) GTP => 2,5-Diamino-6-(5-phospho-D-ribosylamino)pyrimidin-4(3H)-one. GTP + 4 H2O <=> Formate + 2,5-Diamino-6-(5-phospho-D-ribosylamino)pyrimidin-4(3H)-one + 2 Orthophosphate (R00425, EC 3.5.4.25). Catalysed by 3,4-dihydroxy 2-butanone 4-phosphate synthase / GTP cyclohydrolase II: TBHG_01394, TBHG_01897.
2) 2,5-Diamino-6-(5-phospho-D-ribosylamino)pyrimidin-4(3H)-one => 5-Amino-6-(5'-phosphoribosylamino)uracil. 2,5-Diamino-6-(5-phospho-D-ribosylamino)pyrimidin-4(3H)-one + H2O <=> 5-Amino-6-(5'-phosphoribosylamino)uracil + Ammonia (R03459, EC 3.5.4.26). Catalysed by diaminohydroxyphosphoribosylaminopyrimidine deaminase / 5-amino-6-(5-phosphoribosylamino)uracil reductase: TBHG_01388.
3) 5-Amino-6-(5'-phosphoribosylamino)uracil => 5-Amino-6-(5'-phospho-D-ribitylamino)uracil. 5-Amino-6-(5'-phospho-D-ribitylamino)uracil + NADP+ <=> 5-Amino-6-(5'-phosphoribosylamino)uracil + NADPH + H+ (R03458, EC 1.1.1.193). Catalysed by diaminohydroxyphosphoribosylaminopyrimidine deaminase / 5-amino-6-(5-phosphoribosylamino)uracil reductase: TBHG_01388.
4) 5-Amino-6-(5'-phospho-D-ribitylamino)uracil => 5-Amino-6-(1-D-ribitylamino)uracil. Reaction R07280. No gene is listed for this step.
5) New starting compound: D-Ribulose 5-phosphate => L-3,4-Dihydroxybutan-2-one 4-phosphate. D-Ribulose 5-phosphate <=> L-3,4-Dihydroxybutan-2-one 4-phosphate + Formate (R07281, EC 4.1.99.12). Catalysed by 3,4-dihydroxy 2-butanone 4-phosphate synthase / GTP cyclohydrolase II: TBHG_01394, TBHG_01897.
6) 5-Amino-6-(1-D-ribitylamino)uracil + L-3,4-Dihydroxybutan-2-one 4-phosphate => 6,7-Dimethyl-8-(D-ribityl)lumazine. 5-Amino-6-(1-D-ribitylamino)uracil + L-3,4-Dihydroxybutan-2-one 4-phosphate <=> 6,7-Dimethyl-8-(D-ribityl)lumazine + 2 H2O + Orthophosphate (R04457, EC 2.5.1.78). Catalysed by 6,7-dimethyl-8-ribityllumazine synthase: TBHG_01395.
7) 6,7-Dimethyl-8-(D-ribityl)lumazine => Riboflavin. 2 6,7-Dimethyl-8-(D-ribityl)lumazine <=> Riboflavin + 5-Amino-6-(1-D-ribitylamino)uracil (R00066, EC 2.5.1.9). Catalysed by riboflavin synthase: TBHG_01391.
8) Riboflavin => FMN. ATP + Riboflavin <=> ADP + FMN (R00549, EC 2.7.1.26). Catalysed by riboflavin kinase / FMN adenylyltransferase: TBHG_02718.
9) FMN => FAD. ATP + FMN <=> Diphosphate + FAD (R00161, EC 2.7.7.2). Catalysed by riboflavin kinase / FMN adenylyltransferase: TBHG_02718.

Menaquinone biosynthesis, chorismate (+ polyprenyl-PP) => menaquinol (module M00116, partly present):
1) Chorismate <=> Isochorismate. Reaction R01717. No gene is listed for this step.
2) Isochorismate => 2-Succinyl-5-enolpyruvyl-6-hydroxy-3-cyclohexene-1-carboxylate. Isochorismate + 2-Oxoglutarate <=> 2-Succinyl-5-enolpyruvyl-6-hydroxy-3-cyclohexene-1-carboxylate + CO2 (R08165, EC 2.2.1.9). Catalysed by 2-succinyl-5-enolpyruvyl-6-hydroxy-3-cyclohexene-1-carboxylate synthase: TBHG_00552.
3) 2-Succinyl-5-enolpyruvyl-6-hydroxy-3-cyclohexene-1-carboxylate => (1R,6R)-6-Hydroxy-2-succinylcyclohexa-2,4-diene-1-carboxylate. Reaction R08166. No gene is listed for this step.
